AGORA2 Blautia nov ERR2230130: Galactose metabolism
Organism: Blautia nov ERR2230130
5 reactions and 10 genes.

1. Galactitol-1-phosphate dehydrogenase (GLTPD), EC 1.1.1.251
   Galactitol 1-phosphate + Nicotinamide adenine dinucleotide ⇌ proton + Nicotinamide adenine dinucleotide - reduced + D-Tagatose 6-phosphate  (cytosol)
   Genes: ERR2230130.contigs.RAST.CDS.3521
   MetaNetX MNXR2713

2. b-galactosidase (LACZ), EC 3.2.1.23
   Water + Lactose → D-Galactose + D-glucose  (cytosol)
   Genes: ERR2230130.contigs.RAST.CDS.3130 or ERR2230130.contigs.RAST.CDS.620 or ERR2230130.contigs.RAST.CDS.2405 or ERR2230130.contigs.RAST.CDS.1521
   MetaNetX MNXR93705

3. Galactokinase (GALK), EC 2.7.1.6
   ATP + D-Galactose → ADP + D-galactopyranose 1-phosphate + proton  (cytosol)
   Genes: ERR2230130.contigs.RAST.CDS.1229
   MetaNetX MNXR32659

4. Galactose-1-Phosphate Uridylyltransferase (GALT), EC 2.7.7.10, 2.7.7.64
   D-galactopyranose 1-phosphate + proton + UTP ⇌ Diphosphate + UDP-D-galactose(2-)  (cytosol)
   Genes: ERR2230130.contigs.RAST.CDS.302 or ERR2230130.contigs.RAST.CDS.303 or ERR2230130.contigs.RAST.CDS.2999
   Rhea 14212; KEGG R00502; MetaNetX MNXR100014

5. UDPglucose 4-Epimerase (UDPG4E), EC 5.1.3.2
   UDPglucose ⇌ UDP-D-galactose(2-)  (cytosol)
   Genes: ERR2230130.contigs.RAST.CDS.781
   KEGG R00291; MetaNetX MNXR105057